One subsystem of GCA_014931415.1 (dienerlab/2026_strain_course), a genome-scale metabolic model of an organism or community that the file does not name: 3 reactions and 7 genes.

- H2O + ATP → Phosphate + H+ + ADP in the cytosol. ATP phosphohydrolase (protein-secreting) (EC 7.1.2.2), encoded by CP063121_1_525 or CP063121_1_1229 or CP063121_1_1608 or CP063121_1_1610 or CP063121_1_1646 or CP063121_1_1730 or CP063121_1_581.
- H2O [cytosol] + ATP [cytosol] + Maltose [extracellular space] → Phosphate [cytosol] + H+ [cytosol] + Maltose [cytosol] + ADP [cytosol]. Maltose-ABC transport (EC 7.5.2.1), encoded by CP063121_1_1229 or CP063121_1_1608 or CP063121_1_1610 or CP063121_1_1646 or CP063121_1_1730 or CP063121_1_581.
- H2O [cytosol] + ATP [cytosol] + Amylotriose [extracellular space] → Phosphate [cytosol] + H+ [cytosol] + ADP [cytosol] + Amylotriose [cytosol]. ATP phosphohydrolase (disaccharide-importing) (EC 7.5.2.1), encoded by CP063121_1_1229 or CP063121_1_1608 or CP063121_1_1610 or CP063121_1_1646 or CP063121_1_1730 or CP063121_1_581.

Genes: CP063121_1_525, CP063121_1_1229, CP063121_1_1608, CP063121_1_1610, CP063121_1_1646, CP063121_1_1730, CP063121_1_581

Subsystem: EXC-STARCH-N27